# Cardiolipin Biosynthesis CL(i-12:0/i-18:0/18:2(9Z,11Z)/a-25:0) (SMP0053006, PW053914)

Organism: Homo sapiens
Category: Disease

## Description
Cardiolipin (CL) is an important component of the inner mitochondrial membrane where it constitutes about 20% of the total lipid composition. It is essential for the optimal function of numerous enzymes that are involved in mitochondrial energy metabolism. (Wikipedia) Cardiolipin biosynthesis occurs mainly in the mitochondria, but there also exists an alternative synthesis route for CDP-diacylglycerol that takes place in the endoplasmic reticulum. This second route may supplement this pathway. All membrane-localized enzymes are coloured dark green in the image. First, dihydroxyacetone phosphate (or glycerone phosphate) from glycolysis is used by the cytosolic enzyme glycerol-3-phosphate dehydrogenase [NAD(+)] to synthesize sn-glycerol 3-phosphate. Second, the mitochondrial outer membrane enzyme glycerol-3-phosphate acyltransferase esterifies an acyl-group to the sn-1 position of sn-glycerol 3-phosphate to form 1-acyl-sn-glycerol 3-phosphate (lysophosphatidic acid or LPA). Third, the enzyme 1-acyl-sn-glycerol-3-phosphate acyltransferase converts LPA into phosphatidic acid (PA or 1,2-diacyl-sn-glycerol 3-phosphate) by esterifying an acyl-group to the sn-2 position of the glycerol backbone. PA is then transferred to the inner mitochondrial membrane to continue cardiolipin synthesis. Fourth, magnesium-dependent phosphatidate cytidylyltransferase catalyzes the conversion of PA into CDP-diacylglycerol. Fifth, CDP-diacylglycerol--glycerol-3-phosphate 3-phosphatidyltransferase synthesizes phosphatidylglycerophosphate (PGP). Sixth, phosphatidylglycerophosphatase and protein-tyrosine phosphatase dephosphorylates PGP to form phosphatidylglycerol (PG). Last, cardiolipin synthase catalyzes the synthesis of cardiolipin by transferring a phosphatidyl group from a second CDP-diacylglycerol to PG. It requires a divalent metal cation cofactor. Newly synthesized cardiolipins undergo remodeling, a process carried out by the enzyme tafazzin. A mutated tafazzin gene disrupts this post-synthetic remodeling and causes Barth syndrome (BTHS), an X-linked human disease (PMID: 16973164). BTHS patients seem to lack acyl specificity and consequently, many potential cardiolipin species can exist (PMID: 16226238).

## Reactions
1. NADH + Dihydroxyacetone phosphate + Hydrogen Ion => NAD + Glycerol 3-phosphate; catalysed by Glycerol-3-phosphate dehydrogenase [NAD(+)], cytoplasmic (GPD1)
2. Isododecanoyl-CoA + Glycerol 3-phosphate => Coenzyme A + LPA(i-12:0/0:0); catalysed by Glycerol-3-phosphate acyltransferase 1, mitochondrial (GPAM)
3. LPA(i-12:0/0:0) + Isooctadecanoyl-CoA => Coenzyme A + PA(i-12:0/i-18:0); catalysed by 1-acyl-sn-glycerol-3-phosphate acyltransferase epsilon (AGPAT5)
4. Cytidine triphosphate + PA(i-12:0/i-18:0) => CDP-DG(i-12:0/i-18:0) + Pyrophosphate; catalysed by Phosphatidate cytidylyltransferase 2 (CDS2); EC 2.7.7.41
5. CDP-DG(i-12:0/i-18:0) + Glycerol 3-phosphate => Cytidine monophosphate + PGP(i-12:0/i-18:0); catalysed by CDP-diacylglycerol--glycerol-3-phosphate 3-phosphatidyltransferase, mitochondrial (PGS1); EC 2.7.8.5
6. Water + PGP(i-12:0/i-18:0) => PG(i-12:0/i-18:0) + Phosphate; catalysed by Phosphatidylglycerophosphatase and protein-tyrosine phosphatase 1 (PTPMT1)
7. CDP-DG(18:2(9Z,11Z)/a-25:0) + PG(i-12:0/i-18:0) => Cytidine monophosphate + CL(i-12:0/i-18:0/18:2(9Z,11Z)/a-25:0); catalysed by Cardiolipin synthase (CRLS1)

## Linked pathways
Glycolysis via Dihydroxyacetone phosphate

## Proteins
Phosphatidate cytidylyltransferase 2 (CDS2, O95674); Cardiolipin synthase (CRLS1, Q9UJA2); CDP-diacylglycerol--glycerol-3-phosphate 3-phosphatidyltransferase, mitochondrial (PGS1, Q32NB8); Glycerol-3-phosphate acyltransferase 1, mitochondrial (GPAM, Q9HCL2); Glycerol-3-phosphate dehydrogenase [NAD(+)], cytoplasmic (GPD1, P21695); Phosphatidylglycerophosphatase and protein-tyrosine phosphatase 1 (PTPMT1, Q8WUK0); 1-acyl-sn-glycerol-3-phosphate acyltransferase epsilon (AGPAT5, Q9NUQ2)

## Metabolites
CDP-DG(18:2(9Z,11Z)/a-25:0); CDP-DG(i-12:0/i-18:0); CL(i-12:0/i-18:0/18:2(9Z,11Z)/a-25:0); Coenzyme A; Cytidine monophosphate; Cytidine triphosphate; Dihydroxyacetone phosphate; Glycerol 3-phosphate; Hydrogen Ion; Isododecanoyl-CoA; Isooctadecanoyl-CoA; LPA(i-12:0/0:0); NAD; NADH; PA(i-12:0/i-18:0); PG(i-12:0/i-18:0); PGP(i-12:0/i-18:0); Phosphate; Pyrophosphate; Water

## References
PMID 16678169, PMID 21173190, PMID 22409430, PMID 18238778, PMID 16460752, PMID 24549054, PMID 7772607, PMID 14702039, PMID 17974005